Path2Models BMID000000141181: Phosphonate and phosphinate metabolism
Organism: Corynebacterium diphtheriae (strain ATCC 700971 / NCTC 13129 / Biotype gravis)
2 reactions and 2 genes.
The model assigns no subsystems; reactions are grouped by the KEGG pathway of their KEGG reaction, so a group may be only a fragment of its pathway. Arrows are two-way because the pipeline did not curate directions.

1. Phosphonoacetate phosphonohydrolase, EC 3.11.1.2
   H2O + hydrogen phosphonatoacetate(2-) ⇌ H(+) + acetate + phosphate  (intracellular)
   Genes: DIP1123

2. acetyl-CoA:demethylphosphinothricin N-acetyltransferase, EC 2.3.1.-
   H(+) + CoA + N-acetyl demethylphosphinothricin ⇌ acetyl-CoA(4-) + demethyl-phosphinothricin  (intracellular)
   Genes: DIP0935